Glycerophospholipid metabolism in Cutibacterium acnes SK187 (part 1 of 2)
Subsystem of AGORA2 Cutibacterium acnes SK187, a genome-scale metabolic model of Cutibacterium acnes SK187, version 2.01. It holds 160 reactions and 65 genes.

1. 2-Acyl-1-(1-alkenyl)-sn-glycero-3-phosphate hydrolase
   2-Acyl-1-(1-Alkenyl)-Sn-Glycero-3-Phosphate + H2O <=> 1-Alkenyl-2-acylglycerol + 2 H+ + phosphate  (cytosol)
   Genes: WP_032496928.1

2. CDPcholine:1-alkenyl-2-acylglycerol cholinephosphotransferase
   1-Alkenyl-2-acylglycerol + CDPcholine <=> Choline plasmalogen + CMP + H+  (cytosol)
   Genes: WP_002518761.1

3. 1-tetradecanoyl-sn-glycerol 3-phosphate O-acyltransferase (n-C12:0), EC 2.3.1.51
   1-acyl-sn-glycerol 3-phosphate(2-) + Dodecanoyl-ACP (n-C12:0ACP) => acyl carrier protein + 1,2-didodecanoyl-sn-glycerol 3-phosphate  (cytosol)
   Genes: WP_002515343.1 or HMPREF1034_RS02875 or WP_002517791.1 or HMPREF1034_RS04425 or WP_002516470.1 or WP_002515236.1 or HMPREF1034_RS01650
   MetaNetX MNXR68311

4. 2-methylbutanoyl-CoA[acyl-carrier-protein] transferase, EC 2.3.1.180
   2-methylbutanoyl-CoA(4-) + acyl carrier protein <=> 2-methylbutanoyl-ACP,2-methylbutyryl-ACP + CoA  (cytosol)
   Genes: HMPREF1034_RS06160
   MetaNetX MNXR53357

5. 14-methyl-hexa-decanoyl-ACP[acyl-carrier-protein] transferase, EC 2.3.1.180
   14-methyl-hexa-decanoyl-ACP + CoA <=> acyl carrier protein + fa12coa,Anteiso-C17:0 CoA Anteisoheptadecanoyl-CoA  (cytosol)
   Genes: HMPREF1034_RS06160
   MetaNetX MNXR53361

6. 12-methyl-tetra-decanoyl-ACP[acyl-carrier-protein] transferase, EC 2.3.1.180
   12-methyl-tetra-decanoyl-ACP + CoA <=> acyl carrier protein + fa4coa,Anteiso-C15:0 CoA Anteisopentadecanoyl-CoA  (cytosol)
   Genes: HMPREF1034_RS06160
   MetaNetX MNXR53360

7. 2-methylpropionyl-CoA[acyl-carrier-protein] transferase, EC 2.3.1.180
   acyl carrier protein + isobutyryl-CoA(4-) <=> 2-methylpropionyl-ACP,isobutyryl-ACP + CoA  (cytosol)
   Genes: HMPREF1034_RS06160
   MetaNetX MNXR53359

8. 14-methyl-pentadecanoyl-ACP[acyl-carrier-protein] transferase, EC 2.3.1.180
   14-methyl-pentadecanoyl-ACP + CoA <=> acyl carrier protein + fa6coa,Iso-C16:0 CoA Isohexadecanoyl-CoA  (cytosol)
   Genes: HMPREF1034_RS06160
   MetaNetX MNXR53365

9. 15-methyl-hexa-decanoyl-ACP[acyl-carrier-protein] transferase, EC 2.3.1.180
   15-methyl-hexa-decanoyl-ACP + CoA <=> acyl carrier protein + fa11coa, Iso-C17:0 CoA Isoheptadecanoyl-CoA  (cytosol)
   Genes: HMPREF1034_RS06160
   MetaNetX MNXR53363

10. 13-methyl-tetra-decanoyl-ACP[acyl-carrier-protein] transferase, EC 2.3.1.180
   13-methyl-tetra-decanoyl-ACP + CoA <=> acyl carrier protein + fa3coa,Iso-C15:0 CoA Isopentadecanoyl-CoA  (cytosol)
   Genes: HMPREF1034_RS06160
   MetaNetX MNXR53362

11. 12-methyl-tridecanoyl-ACP[acyl-carrier-protein] transferase, EC 2.3.1.180
   12-methyl-tridecanoyl-ACP + CoA <=> acyl carrier protein + fa1coa,Iso-C14:0 CoA Isotetradecanoyl-CoA  (cytosol)
   Genes: HMPREF1034_RS06160
   MetaNetX MNXR53364

12. 3-methylbutanoyl-CoA[acyl-carrier-protein] transferase, EC 2.3.1.180
   acyl carrier protein + Isovaleryl-CoA <=> 3-methylbutanoyl-ACP,isovaleryl-ACP + CoA  (cytosol)
   Genes: HMPREF1034_RS06160
   MetaNetX MNXR53358

13. hexadecanoyl-ACP[acyl-carrier-protein] transferase, EC 2.3.1.180
   CoA + Palmitoyl-ACP (n-C16:0ACP) <=> acyl carrier protein + Palmitoyl-CoA (n-C16:0CoA)  (cytosol)
   Genes: HMPREF1034_RS06160
   MetaNetX MNXR78083

14. stearyl-ACP[acyl-carrier-protein] transferase, EC 2.3.1.180
   CoA + Octadecanoyl-ACP (n-C18:0ACP) <=> acyl carrier protein + Stearoyl-CoA (n-C18:0CoA)  (cytosol)
   Genes: HMPREF1034_RS06160
   MetaNetX MNXR53368

15. tetradecanoyl-ACP[acyl-carrier-protein] transferase, EC 2.3.1.180
   CoA + Myristoyl-ACP (n-C14:0ACP) <=> acyl carrier protein + Tetradecanoyl-CoA (n-C14:0CoA)  (cytosol)
   Genes: HMPREF1034_RS06160
   MetaNetX MNXR53366

16. myristoyl-1-acylglycerol-3-phosphate O-acyltransferase, EC 2.3.1.51
   1-tetradecanoyl-sn-glycerol 3-phosphate + Tetradecanoyl-CoA (n-C14:0CoA) => CoA + 1,2-ditetradecanoyl-sn-glycerol 3-phosphate  (cytosol)
   Genes: WP_002515236.1 or WP_002516470.1 or HMPREF1034_RS01650 or HMPREF1034_RS04425 or WP_002517791.1 or WP_002515343.1 or HMPREF1034_RS02875
   MetaNetX MNXR94333

17. CDP-diacylglycerol synthetase (n-C14:0), EC 2.7.7.41
   CTP + H+ + 1,2-ditetradecanoyl-sn-glycerol 3-phosphate => CDP-1,2-ditetradecanoylglycerol + Diphosphate  (cytosol)
   Genes: WP_002516978.1 or HMPREF1034_RS00590
   MetaNetX MNXR82152

18. Phosphatidylglycerol synthase (n-C14:0), EC 2.7.8.5
   CDP-1,2-ditetradecanoylglycerol + Glycerol 3-phosphate => CMP + H+ + Phosphatidylglycerophosphate (ditetradecanoyl, n-C14:0)  (cytosol)
   Genes: WP_002513638.1 or HMPREF1034_RS05680 or WP_032505094.1 or WP_002517845.1 or HMPREF1034_RS06045 or HMPREF1034_RS05685
   MetaNetX MNXR69693

19. stearoyl-1-acylglycerol-3-phosphate O-acyltransferase, EC 2.3.1.51
   1-octadecanoyl-sn-glycerol 3-phosphate + Stearoyl-CoA (n-C18:0CoA) => CoA + 1,2-dioctadecanoyl-sn-glycerol 3-phosphate  (cytosol)
   Genes: HMPREF1034_RS01650 or WP_002516470.1 or WP_002515236.1 or HMPREF1034_RS02875 or WP_002515343.1 or HMPREF1034_RS04425 or WP_002517791.1
   MetaNetX MNXR94334

20. CDP-diacylglycerol synthetase (n-C18:0), EC 2.7.7.41
   CTP + H+ + 1,2-dioctadecanoyl-sn-glycerol 3-phosphate => CDP-1,2-dioctadecanoylglycerol + Diphosphate  (cytosol)
   Genes: WP_002516978.1 or HMPREF1034_RS00590
   MetaNetX MNXR82154

21. Phosphatidylglycerol synthase (n-C18:0), EC 2.7.8.5
   CDP-1,2-dioctadecanoylglycerol + Glycerol 3-phosphate => CMP + H+ + Phosphatidylglycerophosphate (dioctadecanoyl, n-C18:0)  (cytosol)
   Genes: WP_002517845.1 or WP_032505094.1 or HMPREF1034_RS05680 or WP_002513638.1 or HMPREF1034_RS05685 or HMPREF1034_RS06045
   MetaNetX MNXR69698

22. phosphatidylglycerol phosphate phosphatase (n-C18:0), EC 3.1.3.27
   H2O + Phosphatidylglycerophosphate (dioctadecanoyl, n-C18:0) => Phosphatidylglycerol (dioctadecanoyl, n-C18:0) + phosphate  (cytosol)
   MetaNetX MNXR69686

23. stearoyl-cardiolipin synthase, EC 2.7.8.-
   2 Phosphatidylglycerol (dioctadecanoyl, n-C18:0) <=> cardiolipin (tetraoctadecanoyl, n-C18:0) + Glycerol  (cytosol)
   Genes: HMPREF1034_RS06940
   MetaNetX MNXR80555

24. myristoyl-cardiolipin synthase, EC 2.7.8.-
   2 Phosphatidylglycerol (ditetradecanoyl, n-C14:0) <=> cardiolipin (tetratetradecanoyl, n-C14:0) + Glycerol  (cytosol)
   Genes: HMPREF1034_RS06940
   MetaNetX MNXR94338

25. palmitoyl-cardiolipin synthase, EC 2.7.8.-
   2 Phosphatidylglycerol (dihexadecanoyl, n-C16:0) <=> cardiolipin (tetrahexadecanoyl, n-C16:0) + Glycerol  (cytosol)
   Genes: HMPREF1034_RS06940
   MetaNetX MNXR80553

26. anteisopentadecanoyl-cardiolipin synthase, EC 2.7.8.-
   2 Phosphatidylglycerol (12-methyl-tetradecanoyl, anteiso-C15) <=> cardiolipin (12-methyl-tetradecanoyl, anteiso-C15) + Glycerol  (cytosol)
   Genes: HMPREF1034_RS06940
   MetaNetX MNXR80560

27. anteisoheptadecanoyl-cardiolipin synthase, EC 2.7.8.-
   2 Phosphatidylglycerol (14-methyl-hexadecanoyl, anteiso-C17) <=> cardiolipin (14-methyl-hexadecanoyl, anteiso-C17) + Glycerol  (cytosol)
   Genes: HMPREF1034_RS06940
   MetaNetX MNXR80557

28. isotetradecanoyl-cardiolipin synthase, EC 2.7.8.-
   2 Phosphatidylglycerol (12-methyltridecanoyl, iso-C14) <=> cardiolipin (12-methyl-tridecanoyl, iso-C14) + Glycerol  (cytosol)
   Genes: HMPREF1034_RS06940
   MetaNetX MNXR80558

29. isopentadecanoyl-cardiolipin synthase, EC 2.7.8.-
   2 Phosphatidylglycerol (13-methyltetradecanoyl, iso-C15) <=> cardiolipin (13-methyl-tetradecanoyl, iso-C15) + Glycerol  (cytosol)
   Genes: HMPREF1034_RS06940
   MetaNetX MNXR80559

30. isohexadecanoyl-cardiolipin synthase, EC 2.7.8.-
   2 Phosphatidylglycerol (14-methylpentadecanoyl, iso-C16) <=> cardiolipin (14-methyl-pentadecanoyl, iso-C16) + Glycerol  (cytosol)
   Genes: HMPREF1034_RS06940
   MetaNetX MNXR80561

31. isoheptadecanoyl-cardiolipin synthase, EC 2.7.8.-
   2 Phosphatidylglycerol (15-methyl-hexadecanoyl, iso-C17) <=> cardiolipin (15-methyl-hexadecanoyl, iso-C17) + Glycerol  (cytosol)
   Genes: HMPREF1034_RS06940
   MetaNetX MNXR80556

32. Glycerol Kinase, EC 2.7.1.30
   ATP + Glycerol => ADP + Glycerol 3-phosphate + H+  (cytosol)
   Genes: HMPREF1034_RS10485 or WP_002524547.1
   Rhea 21647; KEGG R00847; MetaNetX MNXR100348

33. glycerol-3-phosphate acyltransferase (C18:0), EC 2.3.1.15
   Glycerol 3-phosphate + Octadecanoyl-ACP (n-C18:0ACP) => 1-octadecanoyl-sn-glycerol 3-phosphate + acyl carrier protein  (cytosol)
   MetaNetX MNXR82926

34. 1-octadecanoyl-sn-glycerol 3-phosphate O-acyltransferase (n-C18:0), EC 2.3.1.51
   1-octadecanoyl-sn-glycerol 3-phosphate + Octadecanoyl-ACP (n-C18:0ACP) => acyl carrier protein + 1,2-dioctadecanoyl-sn-glycerol 3-phosphate  (cytosol)
   Genes: HMPREF1034_RS01650 or WP_002515236.1 or WP_002516470.1 or HMPREF1034_RS04425 or WP_002517791.1 or HMPREF1034_RS02875 or WP_002515343.1
   MetaNetX MNXR81586

35. Phosphatidate phosphatase (n-C18:0), EC 3.1.3.4
   H2O + 1,2-dioctadecanoyl-sn-glycerol 3-phosphate => 1,2-Diacyl-sn-glycerol (dioctadecanoyl, n-C18:0) + phosphate  (cytosol)
   MetaNetX MNXR94236

36. diacylglycerol kinase (n-C18:0), EC 2.7.1.107
   1,2-Diacyl-sn-glycerol (dioctadecanoyl, n-C18:0) + ATP => ADP + H+ + 1,2-dioctadecanoyl-sn-glycerol 3-phosphate  (cytosol)
   Genes: WP_002516137.1 or WP_002515033.1
   MetaNetX MNXR94183

37. Lysophospholipase L1 (2-acylglycerophosphotidate, n-C18:0), EC 3.1.1.5
   1-octadecanoyl-sn-glycerol 3-phosphate + H2O => Glycerol 3-phosphate + H+ + octadecanoate (n-C18:0)  (cytosol)
   Genes: (WP_002518388.1 or HMPREF1034_RS03205 or HMPREF1034_RS03200 or WP_002515422.1 or WP_073860679.1 or HMPREF1034_RS04055) or (HMPREF1034_RS02335 or HMPREF1034_RS00105 or HMPREF1034_RS00110 or HMPREF1034_RS02340)
   MetaNetX MNXR69336

38. anteisoheptadecanoyl-glycerol-3-phosphate O-acyltransferase, EC 2.3.1.15
   fa12coa,Anteiso-C17:0 CoA Anteisoheptadecanoyl-CoA + Glycerol 3-phosphate => 1-anteisoheptadecanoyl-sn-glycerol 3-phosphate (14-methyl-hexadecanoyl, anteiso-C17) + CoA  (cytosol)
   MetaNetX MNXR28663

39. anteisoheptadecanoyl-1-acylglycerol-3-phosphate O-acyltransferase, EC 2.3.1.51
   1-anteisoheptadecanoyl-sn-glycerol 3-phosphate (14-methyl-hexadecanoyl, anteiso-C17) + fa12coa,Anteiso-C17:0 CoA Anteisoheptadecanoyl-CoA => CoA + 1,2-dianteisoheptadecanoyl-sn-glycerol 3-phosphate (14-methyl-hexadecanoyl, anteiso-C17)  (cytosol)
   Genes: WP_002517791.1 or HMPREF1034_RS04425 or WP_002515343.1 or HMPREF1034_RS02875 or WP_002515236.1 or WP_002516470.1 or HMPREF1034_RS01650
   MetaNetX MNXR28671

40. anteisoheptadecanoyl-phosphatidate cytidylyltransferase, EC 2.7.7.41
   CTP + H+ + 1,2-dianteisoheptadecanoyl-sn-glycerol 3-phosphate (14-methyl-hexadecanoyl, anteiso-C17) => CDP-1,2-dianteisoheptadecanoylglycerol (14-methyl-hexadecanoyl, anteiso-C17) + Diphosphate  (cytosol)
   Genes: WP_002516978.1 or HMPREF1034_RS00590
   MetaNetX MNXR80502

41. anteisoheptadecanoyl-CDPdiacylglycerolsn-glycerol-3-phosphate 3-phosphatidyltransferase, EC 2.7.8.5
   CDP-1,2-dianteisoheptadecanoylglycerol (14-methyl-hexadecanoyl, anteiso-C17) + Glycerol 3-phosphate => CMP + H+ + Phosphatidylglycerophosphate (14-methyl-hexadecanoyl, anteiso-C17)  (cytosol)
   Genes: HMPREF1034_RS05685 or HMPREF1034_RS06045 or WP_032505094.1 or WP_002517845.1 or HMPREF1034_RS05680 or WP_002513638.1
   MetaNetX MNXR28717

42. anteisoheptadecanoyl-Phosphatidylglycerophosphate phosphohydrolase, EC 3.1.3.27
   H2O + Phosphatidylglycerophosphate (14-methyl-hexadecanoyl, anteiso-C17) => Phosphatidylglycerol (14-methyl-hexadecanoyl, anteiso-C17) + phosphate  (cytosol)
   MetaNetX MNXR28723

43. anteisoheptadecanoyl-CDPdiacylglycerol-serine O-phosphatidyltransferase, EC 2.7.8.8
   CDP-1,2-dianteisoheptadecanoylglycerol (14-methyl-hexadecanoyl, anteiso-C17) + L-serine => CMP + H+ + Phosphatidylserine (14-methyl-hexadecanoyl, anteiso-C17)  (cytosol)
   MetaNetX MNXR28684

44. anteisoheptadecanoyl-phosphatidylserine decarboxylase, EC 4.1.1.65
   H+ + Phosphatidylserine (14-methyl-hexadecanoyl, anteiso-C17) => CO2 + Phosphatidylethanolamine (14-methyl-hexadecanoyl, anteiso-C17)  (cytosol)
   MetaNetX MNXR28690

45. anteisoheptadecanoyl-phosphatidic acid phosphatase, EC 3.1.3.4
   H2O + 1,2-dianteisoheptadecanoyl-sn-glycerol 3-phosphate (14-methyl-hexadecanoyl, anteiso-C17) => 1,2-Dianteisoheptadecanoyl-sn-glycerol + phosphate  (cytosol)
   MetaNetX MNXR28696

46. anteisoheptadecanoyl-UDP-glucosyltransferase (monoglucosyl)
   1,2-Dianteisoheptadecanoyl-sn-glycerol + UDPglucose <=> H+ + Monoglucosyl-1,2 dianteisoheptadecanoylglycerol + UDP  (cytosol)
   MetaNetX MNXR80529

47. anteisoheptadecanoyl-UDP-glucosyltransferase (diglucosyl)
   Monoglucosyl-1,2 dianteisoheptadecanoylglycerol + UDPglucose <=> Diglucosyl-1,2 dianteisoheptadecanoylglycerol + H+ + UDP  (cytosol)
   MetaNetX MNXR80520

48. anteisoheptadecanoyl-Diacylglycerol kinase, EC 2.7.1.107
   1,2-Dianteisoheptadecanoyl-sn-glycerol + ATP => ADP + H+ + 1,2-dianteisoheptadecanoyl-sn-glycerol 3-phosphate (14-methyl-hexadecanoyl, anteiso-C17)  (cytosol)
   Genes: WP_002516137.1 or WP_002515033.1
   MetaNetX MNXR28711

49. isoheptadecanoyl-glycerol-3-phosphate O-acyltransferase, EC 2.3.1.15
   Glycerol 3-phosphate + fa11coa, Iso-C17:0 CoA Isoheptadecanoyl-CoA => 1-isoheptadecanoyl-sn-glycerol 3-phosphate (15-methyl-hexadecanoyl, iso-C17) + CoA  (cytosol)
   MetaNetX MNXR28662

50. isoheptadecanoyl-1-acylglycerol-3-phosphate O-acyltransferase, EC 2.3.1.51
   1-isoheptadecanoyl-sn-glycerol 3-phosphate (15-methyl-hexadecanoyl, iso-C17) + fa11coa, Iso-C17:0 CoA Isoheptadecanoyl-CoA => CoA + 1,2-diisoheptadecanoyl-sn-glycerol 3-phosphate (15-methyl-hexadecanoyl, iso-C17)  (cytosol)
   Genes: HMPREF1034_RS04425 or WP_002517791.1 or HMPREF1034_RS02875 or WP_002515343.1 or HMPREF1034_RS01650 or WP_002515236.1 or WP_002516470.1
   MetaNetX MNXR28672

51. isoheptadecanoyl-phosphatidate cytidylyltransferase, EC 2.7.7.41
   CTP + H+ + 1,2-diisoheptadecanoyl-sn-glycerol 3-phosphate (15-methyl-hexadecanoyl, iso-C17) => CDP-1,2-diisoheptadecanoylglycerol (15-methyl-hexadecanoyl, iso-C17) + Diphosphate  (cytosol)
   Genes: WP_002516978.1 or HMPREF1034_RS00590
   MetaNetX MNXR80501

52. isoheptadecanoyl-CDPdiacylglycerolsn-glycerol-3-phosphate 3-phosphatidyltransferase, EC 2.7.8.5
   CDP-1,2-diisoheptadecanoylglycerol (15-methyl-hexadecanoyl, iso-C17) + Glycerol 3-phosphate => CMP + H+ + Phosphatidylglycerophosphate (15-methyl-hexadecanoyl, iso-C17)  (cytosol)
   Genes: HMPREF1034_RS06045 or HMPREF1034_RS05685 or WP_002513638.1 or WP_032505094.1 or WP_002517845.1 or HMPREF1034_RS05680
   MetaNetX MNXR28716

53. isoheptadecanoyl-Phosphatidylglycerophosphate phosphohydrolase, EC 3.1.3.27
   H2O + Phosphatidylglycerophosphate (15-methyl-hexadecanoyl, iso-C17) => Phosphatidylglycerol (15-methyl-hexadecanoyl, iso-C17) + phosphate  (cytosol)
   MetaNetX MNXR28722

54. isoheptadecanoyl-CDPdiacylglycerol-serine O-phosphatidyltransferase, EC 2.7.8.8
   CDP-1,2-diisoheptadecanoylglycerol (15-methyl-hexadecanoyl, iso-C17) + L-serine => CMP + H+ + Phosphatidylserine (15-methyl-hexadecanoyl, iso-C17)  (cytosol)
   MetaNetX MNXR28683

55. isoheptadecanoyl-phosphatidylserine decarboxylase, EC 4.1.1.65
   H+ + Phosphatidylserine (15-methyl-hexadecanoyl, iso-C17) => CO2 + Phosphatidylethanolamine (15-methyl-hexadecanoyl, iso-C17)  (cytosol)
   MetaNetX MNXR28689

56. isoheptadecanoyl-phosphatidic acid phosphatase, EC 3.1.3.4
   H2O + 1,2-diisoheptadecanoyl-sn-glycerol 3-phosphate (15-methyl-hexadecanoyl, iso-C17) => 1,2-Diisoheptadecanoyl-sn-glycerol + phosphate  (cytosol)
   MetaNetX MNXR28695

57. isoheptadecanoyl-Diacylglycerol kinase, EC 2.7.1.107
   1,2-Diisoheptadecanoyl-sn-glycerol + ATP => ADP + H+ + 1,2-diisoheptadecanoyl-sn-glycerol 3-phosphate (15-methyl-hexadecanoyl, iso-C17)  (cytosol)
   Genes: WP_002515033.1 or WP_002516137.1
   MetaNetX MNXR28710

58. glycerol-3-phosphate cytidylyltransferase, EC 2.7.7.39
   CTP + Glycerol 3-phosphate + H+ => CDPglycerol + Diphosphate  (cytosol)
   MetaNetX MNXR99874

59. Glycerol-3-Phosphate Dehydrogenase (NAD), EC 1.1.1.94
   Glycerol 3-phosphate + NAD+ <=> Dihydroxyacetone phosphate + H+ + NADH  (cytosol)
   MetaNetX MNXR2438

60. Alkaline Phosphatase, EC 3.1.3.1
   Dihydroxyacetone phosphate + H2O => glycerone + phosphate  (cytosol)
   Genes: WP_002515873.1 or WP_002515940.1 or WP_002517787.1 or WP_002515785.1
   MetaNetX MNXR662

61. dihydroxyacetone kinase, EC 2.7.1.29
   ATP + glycerone => ADP + Dihydroxyacetone phosphate + H+  (cytosol)
   Genes: HMPREF1034_RS03325
   MetaNetX MNXR1537

62. glycerol-3-phosphate dehydrogenase (ubiquinone-8), EC 1.1.99.5
   Glycerol 3-phosphate + Ubiquinone-8 => Dihydroxyacetone phosphate + Ubiquinol-8  (cytosol)
   Genes: WP_002518147.1
   MetaNetX MNXR69074

63. glycerol-3-phosphate dehydrogenase (menaquinone-8), EC 1.1.99.5
   Glycerol 3-phosphate + Menaquinone 8 => Dihydroxyacetone phosphate + Menaquinol 8  (cytosol)
   Genes: (WP_002516442.1 or HMPREF1034_RS02925) and HMPREF1034_RS02930
   MetaNetX MNXR26706

64. glycerol-3-phosphate dehydrogenase (demethylmenaquinone-8), EC 1.1.99.5
   2-Demethylmenaquinone 8 + Glycerol 3-phosphate => 2-Demethylmenaquinol 8 + Dihydroxyacetone phosphate  (cytosol)
   Genes: HMPREF1034_RS02930 and (HMPREF1034_RS02925 or WP_002516442.1)
   MetaNetX MNXR69075

65. glycerol 3 phosphate dehydrogenase FAD irreversible
   FAD + Glycerol 3-phosphate => Dihydroxyacetone phosphate + FADH2  (cytosol)
   Genes: (WP_002516442.1 or HMPREF1034_RS02925) or HMPREF1034_RS02930 or WP_002518147.1

66. Phosphatidylglycerol synthase (n-C12:0), EC 2.7.8.5
   CDP-1,2-didodecanoylglycerol + Glycerol 3-phosphate => CMP + H+ + Phosphatidylglycerophosphate (didodecanoyl, n-C12:0)  (cytosol)
   Genes: WP_002513638.1 or HMPREF1034_RS05680 or WP_032505094.1 or WP_002517845.1 or HMPREF1034_RS06045 or HMPREF1034_RS05685
   MetaNetX MNXR69692

67. Phosphatidylglycerol synthase (n-C14:1), EC 2.7.8.5
   CDP-1,2-ditetradec-7-enoylglycerol + Glycerol 3-phosphate => CMP + H+ + Phosphatidylglycerophosphate (ditetradec-7-enoyl, n-C14:1)  (cytosol)
   Genes: WP_032505094.1 or WP_002517845.1 or HMPREF1034_RS05680 or WP_002513638.1 or HMPREF1034_RS05685 or HMPREF1034_RS06045
   MetaNetX MNXR69694

68. Phosphatidylglycerol synthase (n-C16:0), EC 2.7.8.5
   CDP-1,2-dihexadecanoylglycerol + Glycerol 3-phosphate => CMP + H+ + Phosphatidylglycerophosphate (dihexadecanoyl, n-C16:0)  (cytosol)
   Genes: WP_002513638.1 or HMPREF1034_RS05680 or WP_032505094.1 or WP_002517845.1 or HMPREF1034_RS06045 or HMPREF1034_RS05685
   MetaNetX MNXR69695

69. Phosphatidylglycerol synthase (n-C16:1), EC 2.7.8.5
   CDP-1,2-dihexadec-9-enoylglycerol + Glycerol 3-phosphate => CMP + H+ + Phosphatidylglycerophosphate (dihexadec-9-enoyl, n-C16:1)  (cytosol)
   Genes: HMPREF1034_RS06045 or HMPREF1034_RS05685 or WP_002513638.1 or WP_032505094.1 or WP_002517845.1 or HMPREF1034_RS05680
   MetaNetX MNXR69697

70. Phosphatidylglycerol synthase (n-C18:1), EC 2.7.8.5
   CDP-1,2-dioctadec-11-enoylglycerol + Glycerol 3-phosphate => CMP + H+ + Phosphatidylglycerophosphate (dioctadec-11-enoyl, n-C18:1)  (cytosol)
   Genes: WP_002513638.1 or WP_002517845.1 or WP_032505094.1 or HMPREF1034_RS05680 or HMPREF1034_RS06045 or HMPREF1034_RS05685
   MetaNetX MNXR69699

71. anteisopentadecanoyl-CDPdiacylglycerolsn-glycerol-3-phosphate 3-phosphatidyltransferase, EC 2.7.8.5
   CDP-1,2-dianteisopentadecanoylglycerol (12-methyl-tetradecanoyl, anteiso-C15) + Glycerol 3-phosphate => CMP + H+ + Phosphatidylglycerophosphate (12-methyl-tetradecanoyl, anteiso-C15)  (cytosol)
   Genes: HMPREF1034_RS06045 or HMPREF1034_RS05685 or WP_002513638.1 or WP_032505094.1 or WP_002517845.1 or HMPREF1034_RS05680
   MetaNetX MNXR28720

72. isotetradecanoyl-CDPdiacylglycerolsn-glycerol-3-phosphate 3-phosphatidyltransferase, EC 2.7.8.5
   CDP-1,2-diisotetradecanoylglycerol (12-methyl-tridecanoyl, iso-C14) + Glycerol 3-phosphate => CMP + H+ + Phosphatidylglycerophosphate (12-methyltridecanoyl, iso-C14)  (cytosol)
   Genes: WP_002513638.1 or WP_032505094.1 or HMPREF1034_RS05680 or WP_002517845.1 or HMPREF1034_RS06045 or HMPREF1034_RS05685
   MetaNetX MNXR28718

73. isopentadecanoyl-CDPdiacylglycerolsn-glycerol-3-phosphate 3-phosphatidyltransferase, EC 2.7.8.5
   CDP-1,2-diisopentadecanoylglycerol (13-methyl-tetradecanoyl, iso-C15) + Glycerol 3-phosphate => CMP + H+ + Phosphatidylglycerophosphate (13-methyltetradecanoyl, iso-C15)  (cytosol)
   Genes: WP_032505094.1 or HMPREF1034_RS05680 or WP_002517845.1 or WP_002513638.1 or HMPREF1034_RS05685 or HMPREF1034_RS06045
   MetaNetX MNXR28719

74. isohexadecanoyl-CDPdiacylglycerolsn-glycerol-3-phosphate 3-phosphatidyltransferase, EC 2.7.8.5
   CDP-1,2-diisohexadecanoylglycerol (14-methyl-pentadecanoyl, iso-C16) + Glycerol 3-phosphate => CMP + H+ + Phosphatidylglycerophosphate (14-methylpentadecanoyl, iso-C16)  (cytosol)
   Genes: HMPREF1034_RS05685 or HMPREF1034_RS06045 or WP_002517845.1 or WP_032505094.1 or HMPREF1034_RS05680 or WP_002513638.1
   MetaNetX MNXR28721

75. Phosphatidylserine syntase (n-C18:0), EC 2.7.8.8
   CDP-1,2-dioctadecanoylglycerol + L-serine => CMP + H+ + phosphatidylserine (dioctadecanoyl, n-C18:0)  (cytosol)
   MetaNetX MNXR69817

76. Phosphatidylserine decarboxylase (n-C18:0), EC 4.1.1.65
   H+ + phosphatidylserine (dioctadecanoyl, n-C18:0) => CO2 + phosphatidylethanolamine (dioctadecanoyl, n-C18:0)  (cytosol)
   MetaNetX MNXR69806

77. palmitoyl-1-acylglycerol-3-phosphate O-acyltransferase, EC 2.3.1.51
   1-hexadecanoyl-sn-glycerol 3-phosphate + Palmitoyl-CoA (n-C16:0CoA) => CoA + 1,2-dihexadecanoyl-sn-glycerol 3-phosphate  (cytosol)
   Genes: HMPREF1034_RS01650 or WP_002516470.1 or WP_002515236.1 or WP_002515343.1 or HMPREF1034_RS02875 or WP_002517791.1 or HMPREF1034_RS04425
   MetaNetX MNXR94332

78. CDP-diacylglycerol synthetase (n-C16:0), EC 2.7.7.41
   CTP + H+ + 1,2-dihexadecanoyl-sn-glycerol 3-phosphate => CDP-1,2-dihexadecanoylglycerol + Diphosphate  (cytosol)
   Genes: HMPREF1034_RS00590 or WP_002516978.1
   MetaNetX MNXR82153

79. isotetradecanoyl-1-acylglycerol-3-phosphate O-acyltransferase, EC 2.3.1.51
   1-isotetradecanoyl-sn-glycerol 3-phosphate (12-methyl-tridecanoyl, iso-C14) + fa1coa,Iso-C14:0 CoA Isotetradecanoyl-CoA => CoA + H+ + 1,2-diisotetradecanoyl-sn-glycerol 3-phosphate (12-methyl-tridecanoyl, iso-C14)  (cytosol)
   Genes: WP_002516470.1 or WP_002515236.1 or HMPREF1034_RS01650 or WP_002515343.1 or HMPREF1034_RS02875 or HMPREF1034_RS04425 or WP_002517791.1
   MetaNetX MNXR28673

80. isotetradecanoyl-phosphatidate cytidylyltransferase, EC 2.7.7.41
   CTP + H+ + 1,2-diisotetradecanoyl-sn-glycerol 3-phosphate (12-methyl-tridecanoyl, iso-C14) => CDP-1,2-diisotetradecanoylglycerol (12-methyl-tridecanoyl, iso-C14) + Diphosphate  (cytosol)
   Genes: WP_002516978.1 or HMPREF1034_RS00590
   MetaNetX MNXR80503

81. isopentadecanoyl-1-acylglycerol-3-phosphate O-acyltransferase, EC 2.3.1.51
   1-isopentadecanoyl-sn-glycerol 3-phosphate (13-methyl-tetradecanoyl, iso-C15) + fa3coa,Iso-C15:0 CoA Isopentadecanoyl-CoA => CoA + H+ + 1,2-diisopentadecanoyl-sn-glycerol 3-phosphate (13-methyl-tetradecanoyl, iso-C15)  (cytosol)
   Genes: WP_002516470.1 or WP_002515236.1 or HMPREF1034_RS01650 or HMPREF1034_RS02875 or WP_002515343.1 or WP_002517791.1 or HMPREF1034_RS04425
   MetaNetX MNXR28674

82. isopentadecanoyl-phosphatidate cytidylyltransferase, EC 2.7.7.41
   CTP + H+ + 1,2-diisopentadecanoyl-sn-glycerol 3-phosphate (13-methyl-tetradecanoyl, iso-C15) => CDP-1,2-diisopentadecanoylglycerol (13-methyl-tetradecanoyl, iso-C15) + Diphosphate  (cytosol)
   Genes: WP_002516978.1 or HMPREF1034_RS00590
   MetaNetX MNXR80504

83. isohexadecanoyl-1-acylglycerol-3-phosphate O-acyltransferase, EC 2.3.1.51
   1-isohexadecanoyl-sn-glycerol 3-phosphate (14-methyl-pentadecanoyl, iso-C16) + fa6coa,Iso-C16:0 CoA Isohexadecanoyl-CoA => CoA + H+ + 1,2-diisohexadecanoyl-sn-glycerol 3-phosphate (14-methyl-pentadecanoyl, iso-C16)  (cytosol)
   Genes: WP_002516470.1 or WP_002515236.1 or HMPREF1034_RS01650 or WP_002515343.1 or HMPREF1034_RS02875 or HMPREF1034_RS04425 or WP_002517791.1
   MetaNetX MNXR28676

84. isohexadecanoyl-phosphatidate cytidylyltransferase, EC 2.7.7.41
   CTP + H+ + 1,2-diisohexadecanoyl-sn-glycerol 3-phosphate (14-methyl-pentadecanoyl, iso-C16) => CDP-1,2-diisohexadecanoylglycerol (14-methyl-pentadecanoyl, iso-C16) + Diphosphate  (cytosol)
   Genes: WP_002516978.1 or HMPREF1034_RS00590
   MetaNetX MNXR80506

85. anteisopentadecanoyl-1-acylglycerol-3-phosphate O-acyltransferase, EC 2.3.1.51
   1-anteisopentadecanoyl-sn-glycerol 3-phosphate (12-methyl-tetradecanoyl, anteiso-C15) + fa4coa,Anteiso-C15:0 CoA Anteisopentadecanoyl-CoA => CoA + H+ + 1,2-dianteisopentadecanoyl-sn-glycerol 3-phosphate (12-methyl-tetradecanoyl, anteiso-C15)  (cytosol)
   Genes: HMPREF1034_RS02875 or WP_002515343.1 or WP_002517791.1 or HMPREF1034_RS04425 or WP_002516470.1 or WP_002515236.1 or HMPREF1034_RS01650
   MetaNetX MNXR28675

86. anteisopentadecanoyl-phosphatidate cytidylyltransferase, EC 2.7.7.41
   CTP + H+ + 1,2-dianteisopentadecanoyl-sn-glycerol 3-phosphate (12-methyl-tetradecanoyl, anteiso-C15) => CDP-1,2-dianteisopentadecanoylglycerol (12-methyl-tetradecanoyl, anteiso-C15) + Diphosphate  (cytosol)
   Genes: WP_002516978.1 or HMPREF1034_RS00590
   MetaNetX MNXR80505

87. CDP-diacylglycerol synthetase (n-C12:0), EC 2.7.7.41
   CTP + H+ + 1,2-didodecanoyl-sn-glycerol 3-phosphate => CDP-1,2-didodecanoylglycerol + Diphosphate  (cytosol)
   Genes: HMPREF1034_RS00590 or WP_002516978.1
   MetaNetX MNXR68647

88. 1-tetradecanoyl-sn-glycerol 3-phosphate O-acyltransferase (n-C14:0), EC 2.3.1.51
   1-tetradecanoyl-sn-glycerol 3-phosphate + Myristoyl-ACP (n-C14:0ACP) => acyl carrier protein + 1,2-ditetradecanoyl-sn-glycerol 3-phosphate  (cytosol)
   Genes: HMPREF1034_RS01650 or WP_002515236.1 or WP_002516470.1 or WP_002517791.1 or HMPREF1034_RS04425 or HMPREF1034_RS02875 or WP_002515343.1
   MetaNetX MNXR81582

89. 1-tetradec-7-enoyl-sn-glycerol 3-phosphate O-acyltransferase (n-C14:1), EC 2.3.1.51
   1-tetradec-7-enoyl-sn-glycerol 3-phosphate + cis-tetradec-7-enoyl-[acyl-carrier protein] (n-C14:1) => acyl carrier protein + 1,2-ditetradec-7-enoyl-sn-glycerol 3-phosphate  (cytosol)
   Genes: HMPREF1034_RS04425 or WP_002517791.1 or HMPREF1034_RS02875 or WP_002515343.1 or HMPREF1034_RS01650 or WP_002515236.1 or WP_002516470.1
   MetaNetX MNXR68313